PORPHYRIN METABOLISM in an organism or community that the file does not name
Subsystem of reduced_model_ZeLa_P6_Bio144 (LewisLabUCSD/iCHO3K), a genome-scale metabolic model of an organism or community that the file does not name. It holds 14 reactions and 14 genes.

1. 5-Aminolevulinate mitochondrial transport
   5-amino-4-oxopentanoate [cytosol] ⇌ 5-amino-4-oxopentanoate [mitochondrion]
   Genes: Slc25a38

2. Heme oxygenase 1, EC 1.14.99.3
   5 H+ + 3 o2 + 3 NADPH + protoheme c34h30fen4o4 → 3 h2o + 3 NADP+ + carbon monoxide + biliverdin cytosol + iron (fe2+)  (cytosol)
   Genes: Hmox1 or Hmox2

3. Nad(p)h biliverdin reductase, EC 1.3.1.24
   H+ + NADPH + biliverdin cytosol → NADP+ + bilirubin cytosol  (cytosol)
   Genes: Blvrb or Blvra

4. Nadh biliverdin reductase, EC 1.3.1.24
   H+ + NADH + biliverdin cytosol → NAD+ + bilirubin cytosol  (cytosol)
   Genes: Blvrb or Blvra

5. porphobilinogen synthase, EC 4.2.1.24
   2 5-amino-4-oxopentanoate → H+ + 2 h2o + porphobilinogen  (cytosol)
   Genes: Alad

6. hydroxymethylbilane synthase, EC 2.5.1.61, 4.3.1.8
   h2o + 4 porphobilinogen → 4 ammonium + hydroxymethylbilane  (cytosol)
   Genes: Hmbs

7. uroporphyrinogen-III synthase, EC 4.2.1.75
   hydroxymethylbilane → h2o + uroporphyrinogen iii  (cytosol)
   Genes: Uros

8. uroporphyrinogen decarboxylase (uroporphyrinogen III), EC 4.1.1.37
   4 H+ + uroporphyrinogen iii → 4 co2 + coproporphyrinogen iii  (cytosol)
   Genes: Urod

9. coproporphyrinogen oxidase (O2 required), EC 1.3.3.3
   2 H+ + o2 + coproporphyrinogen iii → 2 h2o + 2 co2 + protoporphyrinogen ix  (cytosol)
   Genes: Cpox

10. GAUGE-R03222
   3 o2 + protoporphyrinogen ix ⇌ 3 hydrogen peroxide + protoporphyrin  (cytosol)
   Genes: Ppox

11. protoporphyrinogen IX mitochondrial transport
   protoporphyrinogen ix [cytosol] ⇌ protoporphyrinogen ix [mitochondrion]
   Genes: Tmem14c

12. protoporphyrinogen oxidase, mitochondrial, EC 1.3.3.4
   3 o2 + 2 protoporphyrinogen ix → 6 h2o + 2 protoporphyrin  (mitochondrion)
   Genes: Ppox

13. Ferrochelatase, mitochondrial, EC 4.99.1.1
   iron (fe2+) + protoporphyrin → 2 H+ + protoheme c34h30fen4o4  (mitochondrion)
   Genes: Fech

14. NADH:cob(III)alamine oxidoreductase, EC 1.16.1.3
   H+ + NADH + 2 aquacob(iii)alamin → 2 h2o + NAD+ + 2 cob ii alamin c62h88con13o14p  (cytosol)
   Genes: Mtrr